Pathway: Cell cycle - yeast - Agaricus bisporus var. bisporus H97
KEGG pathway abv04111
Organism: Agaricus bisporus var. bisporus H97 (Eukaryotes > Fungi > Basidiomycetes > Agaricomycetes)
Projected from a reference pathway through KEGG orthologs, so not all of it need apply to this organism.
Class: Cellular Processes > Cell growth and death

Mitotic cell cycle progression is accomplished through a reproducible sequence of events, DNA replication (S phase) and mitosis (M phase) separated temporally by gaps (G1 and G2 phases). G1, S, and G2 phases are collectively known as interphase. In yeast Cdc28 is the catalytic subunit of the cyclin-dependent kinase (CDK). At G1 phase Cdc28 associates with G1-cyclins Cln1 to Cln3, while B-type cyclins Clb1 to Clb6 regulate Cdc28 during S, G2, and M phases. Cln3/Cdc28 activity is required for cells to pass through 'start', the commitment point in G1. When Cln3/Cdc28 accumulates more than a certain threshold, SBF (Swi4/Swi6) and MBF (Mbp1/Swi6) are activated, promoting transcription of Cln1, Cln2, and other genes required for S-phase progression. Cln1 and Cln2 interacting with Cdc28 promote activation of B-type cyclin associated CDK, which drives DNA replication and entry into mitosis. Specifically, Cdc28 association with Clb2 and Clb1 promotes entry into mitosis. Cells suffering from DNA damage, spindle misorientation, or spindle assembly defect do not undergo the metaphase-anaphase transition for chromosome segregation and fail to exit from mitosis. The spindle assembly checkpoint activates Mad2, which in turn prevents chromosome segregation by inhibiting degradation of the securin Pds1. Moreover, Pds1 is phosphorylated and stabilized in response to DNA damage in a Chk1-dependent manner. The spindle checkpoint is also involved in the Cdc14 release from the nucleolus. Cdc14 dephosphorylates Swi5, Sic1, and Cdh1, leading to inhibition of Cdc28 and degradation of cyclin required for mitotic exit.

Interactions and regulation (reference wiring, genes placed by orthology):
* AGABI2DRAFT_224326 activates AGABI2DRAFT_188863 by phosphorylation.
* AGABI2DRAFT_188863 dissociates from the complex of AGABI2DRAFT_189921 + AGABI2DRAFT_227285/AGABI2DRAFT_76730/AGABI2DRAFT_195164.
* The complex of AGABI2DRAFT_189921 + AGABI2DRAFT_227285/AGABI2DRAFT_76730/AGABI2DRAFT_195164 activates the complex of AGABI2DRAFT_189921 + AGABI2DRAFT_227285/AGABI2DRAFT_76730/AGABI2DRAFT_195164 + AGABI2DRAFT_194378.
* The complex of AGABI2DRAFT_189921 + AGABI2DRAFT_227285/AGABI2DRAFT_76730/AGABI2DRAFT_195164 + AGABI2DRAFT_194378 inhibits the complex of AGABI2DRAFT_210344 group (AGABI2DRAFT_210344, AGABI2DRAFT_186909, AGABI2DRAFT_190801, AGABI2DRAFT_183241, AGABI2DRAFT_218050, AGABI2DRAFT_221677, AGABI2DRAFT_116179, AGABI2DRAFT_241538) + AGABI2DRAFT_227285/AGABI2DRAFT_76730/AGABI2DRAFT_195164.
* The complex of AGABI2DRAFT_210344 group + AGABI2DRAFT_227285/AGABI2DRAFT_76730/AGABI2DRAFT_195164 inhibits AGABI2DRAFT_195165 by ubiquitination.
* AGABI2DRAFT_186480 binds AGABI2DRAFT_122074.
* AGABI2DRAFT_193683 binds AGABI2DRAFT_192433.
* AGABI2DRAFT_71368 represses expression of AGABI2DRAFT_192433.
* The complex of AGABI2DRAFT_190295/AGABI2DRAFT_139777 + AGABI2DRAFT_151268/AGABI2DRAFT_176395/AGABI2DRAFT_176396 inhibits AGABI2DRAFT_212703 by ubiquitination.
* AGABI2DRAFT_212703 binds AGABI2DRAFT_199321 group (AGABI2DRAFT_199321, AGABI2DRAFT_74579, AGABI2DRAFT_58460, AGABI2DRAFT_177922, AGABI2DRAFT_210859).
* AGABI2DRAFT_199321 group binds AGABI2DRAFT_198252 group (AGABI2DRAFT_198252, AGABI2DRAFT_216187, AGABI2DRAFT_204733, AGABI2DRAFT_114447, AGABI2DRAFT_78833).
* The complex of AGABI2DRAFT_201858 + AGABI2DRAFT_194378 activates AGABI2DRAFT_227285/AGABI2DRAFT_76730/AGABI2DRAFT_195164 by phosphorylation.
* AGABI2DRAFT_194378 activates the complex of AGABI2DRAFT_189921 + AGABI2DRAFT_227285/AGABI2DRAFT_76730/AGABI2DRAFT_195164 + AGABI2DRAFT_194378.
* AGABI2DRAFT_116917 activates AGABI2DRAFT_68939.
* AGABI2DRAFT_228596/AGABI2DRAFT_195370 activates AGABI2DRAFT_71368 by phosphorylation.
* AGABI2DRAFT_228596/AGABI2DRAFT_195370 acts indirectly on the complex of AGABI2DRAFT_189819 + AGABI2DRAFT_202115.
* AGABI2DRAFT_228596/AGABI2DRAFT_195370 activates AGABI2DRAFT_71368 by phosphorylation.
* AGABI2DRAFT_228596/AGABI2DRAFT_195370 activates AGABI2DRAFT_212703 by phosphorylation.
* AGABI2DRAFT_148970 activates AGABI2DRAFT_228596/AGABI2DRAFT_195370 by dephosphorylation.
* AGABI2DRAFT_208386 inhibits the complex of AGABI2DRAFT_206585 + AGABI2DRAFT_192574 + AGABI2DRAFT_121237.
* AGABI2DRAFT_150756 inhibits AGABI2DRAFT_195365.
* AGABI2DRAFT_180635 activates AGABI2DRAFT_195365.
* AGABI2DRAFT_199684 binds AGABI2DRAFT_198252 group.
* AGABI2DRAFT_188660 activates AGABI2DRAFT_198252 group by phosphorylation.
* The complex of AGABI2DRAFT_190295/AGABI2DRAFT_139777 + AGABI2DRAFT_190700 inhibits AGABI2DRAFT_118110 by ubiquitination.
* AGABI2DRAFT_118110 inhibits the complex of AGABI2DRAFT_228596/AGABI2DRAFT_195370 + AGABI2DRAFT_134807/AGABI2DRAFT_194588 by phosphorylation.
* AGABI2DRAFT_218502 inhibits AGABI2DRAFT_118110 by phosphorylation.
* The complex of AGABI2DRAFT_210344 group + AGABI2DRAFT_195165 inhibits AGABI2DRAFT_134807/AGABI2DRAFT_194588 by ubiquitination.
* The complex of AGABI2DRAFT_148200 + AGABI2DRAFT_191821/AGABI2DRAFT_186432/AGABI2DRAFT_193664 activates AGABI2DRAFT_184607 by phosphorylation.
* AGABI2DRAFT_184607 activates AGABI2DRAFT_195165 by dephosphorylation.

Genes:
* AGABI2DRAFT_228596 (AGABI2DRAFT228596): hypothetical protein [K04563; EC 2.7.11.22]
* AGABI2DRAFT_195370 (AGABI2DRAFT195370): hypothetical protein [K04563; EC 2.7.11.22]
* AGABI2DRAFT_71368 (AGABI2DRAFT71368): hypothetical protein [K06648]
* AGABI2DRAFT_219430 (AGABI2DRAFT219430): hypothetical protein [K06647]
* AGABI2DRAFT_212703 (AGABI2DRAFT212703): hypothetical protein [K02213]
* AGABI2DRAFT_199321 (AGABI2DRAFT199321): hypothetical protein [K02603]
* AGABI2DRAFT_74579 (AGABI2DRAFT74579): hypothetical protein [K02604]
* AGABI2DRAFT_58460 (AGABI2DRAFT58460): hypothetical protein [K02605]
* AGABI2DRAFT_177922 (AGABI2DRAFT177922): hypothetical protein [K02606]
* AGABI2DRAFT_210859 (AGABI2DRAFT210859): hypothetical protein [K02607]
* AGABI2DRAFT_204733 (AGABI2DRAFT204733): hypothetical protein [K02540; EC 5.6.2.3]
* AGABI2DRAFT_114447 (AGABI2DRAFT114447): hypothetical protein [K02541; EC 5.6.2.3]
* AGABI2DRAFT_198252 (AGABI2DRAFT198252): hypothetical protein [K02209; EC 5.6.2.3]
* AGABI2DRAFT_78833 (AGABI2DRAFT78833): hypothetical protein [K02542; EC 5.6.2.3]
* AGABI2DRAFT_216187 (AGABI2DRAFT216187): DNA replication licensing ATPase [K02210; EC 5.6.2.3]
* AGABI2DRAFT_188660 (AGABI2DRAFT188660): hypothetical protein [K02214; EC 2.7.11.1]
* AGABI2DRAFT_199684 (AGABI2DRAFT199684): hypothetical protein [K06628]
* AGABI2DRAFT_193683 (AGABI2DRAFT193683): hypothetical protein [K12412]
* AGABI2DRAFT_192433 (AGABI2DRAFT192433): hypothetical protein [K12411]
* AGABI2DRAFT_194216 (AGABI2DRAFT194216): hypothetical protein [K04371; EC 2.7.11.24]
* AGABI2DRAFT_195979 (AGABI2DRAFT195979): hypothetical protein [K04371; EC 2.7.11.24]
* AGABI2DRAFT_210344 (AGABI2DRAFT210344): hypothetical protein [K03348]
* AGABI2DRAFT_186909 (AGABI2DRAFT186909): hypothetical protein [K03349]
* AGABI2DRAFT_190801 (AGABI2DRAFT190801): hypothetical protein [K03350]
* AGABI2DRAFT_183241 (AGABI2DRAFT183241): hypothetical protein [K03352]
* AGABI2DRAFT_218050 (AGABI2DRAFT218050): hypothetical protein [K03353]
* AGABI2DRAFT_221677 (AGABI2DRAFT221677): hypothetical protein [K03355]
* AGABI2DRAFT_116179 (AGABI2DRAFT116179): hypothetical protein [K03357]
* AGABI2DRAFT_241538 (AGABI2DRAFT241538): RING finger domain-containing protein [K03358]
* AGABI2DRAFT_227285 (AGABI2DRAFT227285): hypothetical protein [K03363]
* AGABI2DRAFT_76730 (AGABI2DRAFT76730): hypothetical protein [K03363]
* AGABI2DRAFT_195164 (AGABI2DRAFT195164): hypothetical protein [K03363]
* AGABI2DRAFT_190295 (AGABI2DRAFT190295): hypothetical protein [K03094]
* AGABI2DRAFT_139777 (AGABI2DRAFT139777): hypothetical protein [K03868; EC 2.3.2.32]
* AGABI2DRAFT_192077 (AGABI2DRAFT192077): hypothetical protein [K03360]
* AGABI2DRAFT_184837 (AGABI2DRAFT184837): hypothetical protein [K03360]
* AGABI2DRAFT_151268 (AGABI2DRAFT151268): hypothetical protein [K03361]
* AGABI2DRAFT_176395 (AGABI2DRAFT176395): hypothetical protein [K03361]
* AGABI2DRAFT_176396 (AGABI2DRAFT176396): hypothetical protein [K03361]
* AGABI2DRAFT_202115 (AGABI2DRAFT202115): hypothetical protein [K06656]
* AGABI2DRAFT_189819 (AGABI2DRAFT189819): hypothetical protein [K06655; EC 2.7.11.22]
* AGABI2DRAFT_224326 (AGABI2DRAFT224326): hypothetical protein [K08866; EC 2.7.12.1]
* AGABI2DRAFT_188863 (AGABI2DRAFT188863): hypothetical protein [K06679]
* AGABI2DRAFT_189921 (AGABI2DRAFT189921): spindle assembly checkpoint protein [K02537]
* AGABI2DRAFT_201858 (AGABI2DRAFT201858): hypothetical protein [K02178; EC 2.7.11.1]
* AGABI2DRAFT_194378 (AGABI2DRAFT194378): hypothetical protein [K02180]
* AGABI2DRAFT_208298 (AGABI2DRAFT208298): hypothetical protein [K02307]
* AGABI2DRAFT_120023 (AGABI2DRAFT120023): hypothetical protein [K02216; EC 2.7.11.1]
* AGABI2DRAFT_122240 (AGABI2DRAFT122240): hypothetical protein [K02216; EC 2.7.11.1]
* AGABI2DRAFT_208386 (AGABI2DRAFT208386): hypothetical protein [K02365; EC 3.4.22.49]
* AGABI2DRAFT_136742 (AGABI2DRAFT136742): hypothetical protein [K04354]
* AGABI2DRAFT_191462 (AGABI2DRAFT191462): serine/threonine specific protein phosphatase Sit4 [K04382; EC 3.1.3.16]
* AGABI2DRAFT_189621 (AGABI2DRAFT189621): hypothetical protein [K03456]
* AGABI2DRAFT_150756 (AGABI2DRAFT150756): rab domain-containing cell division control protein [K02179]
* AGABI2DRAFT_180635 (AGABI2DRAFT180635): hypothetical protein [K06681]
* AGABI2DRAFT_195365 (AGABI2DRAFT195365): septum-promoting GTP-binding protein 1 [K06682]
* AGABI2DRAFT_148200 (AGABI2DRAFT148200): hypothetical protein [K06684; EC 2.7.11.-]
* AGABI2DRAFT_191821 (AGABI2DRAFT191821): hypothetical protein [K06685]
* AGABI2DRAFT_186432 (AGABI2DRAFT186432): hypothetical protein [K06685]
* AGABI2DRAFT_193664 (AGABI2DRAFT193664): hypothetical protein [K06685]
* AGABI2DRAFT_184607 (AGABI2DRAFT184607): hypothetical protein [K06639; EC 3.1.3.16, 3.1.3.48]
* AGABI2DRAFT_195165 (AGABI2DRAFT195165): hypothetical protein [K03364]
* AGABI2DRAFT_134807 (AGABI2DRAFT134807): hypothetical protein [K23469]
* AGABI2DRAFT_194588 (AGABI2DRAFT194588): hypothetical protein [K23469]
* AGABI2DRAFT_148970 (AGABI2DRAFT148970): hypothetical protein [K02555; EC 3.1.3.48]
* AGABI2DRAFT_118110 (AGABI2DRAFT118110): hypothetical protein [K03114; EC 2.7.11.1]
* AGABI2DRAFT_190700 (AGABI2DRAFT190700): hypothetical protein [K10259]
* AGABI2DRAFT_199920 (AGABI2DRAFT199920): hypothetical protein [K18669; EC 2.7.12.1]
* AGABI2DRAFT_218502 (AGABI2DRAFT218502): hypothetical protein [K02516; EC 2.1.1.320]
* AGABI2DRAFT_186480 (AGABI2DRAFT186480): hypothetical protein [K02830; EC 3.1.11.2]
* AGABI2DRAFT_122074 (AGABI2DRAFT122074): hypothetical protein [K06662]
* AGABI2DRAFT_116917 (AGABI2DRAFT116917): hypothetical protein [K11272]
* AGABI2DRAFT_68939 (AGABI2DRAFT68939): hypothetical protein [K02831; EC 2.7.11.-]
* AGABI2DRAFT_184602 (AGABI2DRAFT184602): hypothetical protein [K09173]
* AGABI2DRAFT_190053 (AGABI2DRAFT190053): hypothetical protein [K06665]
* AGABI2DRAFT_224855 (AGABI2DRAFT224855): hypothetical protein [K06666]
* AGABI2DRAFT_206585 (AGABI2DRAFT206585): hypothetical protein [K06669]
* AGABI2DRAFT_192574 (AGABI2DRAFT192574): hypothetical protein [K06670]
* AGABI2DRAFT_121237 (AGABI2DRAFT121237): hypothetical protein [K06671]
* AGABI2DRAFT_223689 (AGABI2DRAFT223689): hypothetical protein [K06672]
* AGABI2DRAFT_211585 (AGABI2DRAFT211585): hypothetical protein [K06674]
* AGABI2DRAFT_186109 (AGABI2DRAFT186109): hypothetical protein [K06676]
* AGABI2DRAFT_186286 (AGABI2DRAFT186286): hypothetical protein [K06677]
* AGABI2DRAFT_73577 (AGABI2DRAFT73577): hypothetical protein [K06678]
* AGABI2DRAFT_208301 (AGABI2DRAFT208301): hypothetical protein [K06678]
